One subsystem of bin_38 (msysbio/microbetag), a genome-scale metabolic model of an organism or community that the file does not name: 19 reactions and 7 genes.
The model file names no subsystems; reactions are grouped by the subsystem or pathway that their identifiers have in BiGG, VMH, KEGG or MetaCyc, so a group may be only a fragment of its pathway.

1. (S)-3-Hydroxyhexadecanoyl-CoA:NAD+ oxidoreductase, EC 1.1.1.211, 1.1.1.35
   NAD + (S)-3-Hydroxyhexadecanoyl-CoA <=> NADH + 3-Oxopalmitoyl-CoA + H+  (cytosol)
   Genes: bin_38.peg.2252

2. myristoyl-CoA:acetylCoA C-myristoyltransferase, EC 2.3.1.155, 2.3.1.16
   Acetyl-CoA + Myristoyl-CoA <=> CoA + 3-Oxopalmitoyl-CoA  (cytosol)
   Genes: bin_38.peg.1583 or bin_38.peg.347 or bin_38.peg.2253

3. Hexanoyl-CoA:acetyl-CoA C-acyltransferase, EC 2.3.1.16
   Hexanoyl-CoA + Acetyl-CoA <=> 3-Oxooctanoyl-CoA + CoA  (cytosol)
   Genes: bin_38.peg.1583 or bin_38.peg.347 or bin_38.peg.2253

4. (S)-Hydroxyoctanoyl-CoA:NAD+ oxidoreductase, EC 1.1.1.211, 1.1.1.35
   NAD + (S)-Hydroxyoctanoyl-CoA <=> NADH + H+ + 3-Oxooctanoyl-CoA  (cytosol)
   Genes: bin_38.peg.2252

5. (S)-Hydroxydecanoyl-CoA hydro-lyase, EC 4.2.1.17, 4.2.1.74
   (S)-Hydroxydecanoyl-CoA <=> (2E)-Decenoyl-CoA + H2O  (cytosol)
   Genes: bin_38.peg.370 or bin_38.peg.890

6. (S)-3-Hydroxydodecanoyl-CoA hydro-lyase, EC 4.2.1.17, 4.2.1.74
   (S)-3-Hydroxydodecanoyl-CoA <=> H2O + (2E)-Dodecenoyl-CoA  (cytosol)
   Genes: bin_38.peg.370 or bin_38.peg.890

7. (S)-3-Hydroxytetradecanoyl-CoA:NAD+ oxidoreductase, EC 1.1.1.211, 1.1.1.35
   (S)-3-Hydroxytetradecanoyl-CoA + NAD <=> 3-Oxotetradecanoyl-CoA + NADH + H+  (cytosol)
   Genes: bin_38.peg.2252

8. Lauroyl-CoA:acetyl-CoA C-acyltransferase, EC 2.3.1.16
   Acetyl-CoA + Lauroyl-CoA <=> CoA + 3-Oxotetradecanoyl-CoA  (cytosol)
   Genes: bin_38.peg.1583 or bin_38.peg.347 or bin_38.peg.1583 or bin_38.peg.347

9. (S)-3-Hydroxyhexadecanoyl-CoA hydro-lyase, EC 4.2.1.17, 4.2.1.74
   (S)-3-Hydroxyhexadecanoyl-CoA <=> (2E)-Hexadecenoyl-CoA + H2O  (cytosol)
   Genes: bin_38.peg.370 or bin_38.peg.890

10. (S)-Hydroxydecanoyl-CoA:NAD+ oxidoreductase, EC 1.1.1.211, 1.1.1.35
   NAD + (S)-Hydroxydecanoyl-CoA <=> 3-Oxodecanoyl-CoA + NADH + H+  (cytosol)
   Genes: bin_38.peg.2252

11. Octanoyl-CoA:acetyl-CoA C-acyltransferase, EC 2.3.1.16
   Acetyl-CoA + Octanoyl-CoA <=> CoA + 3-Oxodecanoyl-CoA  (cytosol)
   Genes: bin_38.peg.2253 or bin_38.peg.1583 or bin_38.peg.347 or bin_38.peg.1583 or bin_38.peg.347

12. (S)-Hydroxyoctanoyl-CoA hydro-lyase, EC 4.2.1.17, 4.2.1.74
   (S)-Hydroxyoctanoyl-CoA <=> H2O + (2E)-Octenoyl-CoA  (cytosol)
   Genes: bin_38.peg.370 or bin_38.peg.890

13. Decanoyl-CoA:acetyl-CoA C-acyltransferase, EC 2.3.1.16
   Acetyl-CoA + Decanoyl-CoA <=> 3-Oxododecanoyl-CoA + CoA  (cytosol)
   Genes: bin_38.peg.2253 or bin_38.peg.1583 or bin_38.peg.347 or bin_38.peg.1583 or bin_38.peg.347

14. (S)-3-Hydroxydodecanoyl-CoA:NAD+ oxidoreductase, EC 1.1.1.211, 1.1.1.35
   NAD + (S)-3-Hydroxydodecanoyl-CoA <=> NADH + H+ + 3-Oxododecanoyl-CoA  (cytosol)
   Genes: bin_38.peg.2252

15. (S)-Hydroxyhexanoyl-CoA:NAD+ oxidoreductase, EC 1.1.1.211, 1.1.1.35
   (S)-Hydroxyhexanoyl-CoA + NAD <=> 3-Oxohexanoyl-CoA + NADH + H+  (cytosol)
   Genes: bin_38.peg.370 or bin_38.peg.2252

16. butanoyl-CoA:acetyl-CoA C-butanoyltransferase, EC 2.3.1.16, 2.3.1.9
   Acetyl-CoA + Butyryl-CoA <=> CoA + 3-Oxohexanoyl-CoA  (cytosol)
   Genes: bin_38.peg.2253 or bin_38.peg.1583 or bin_38.peg.347 or bin_38.peg.1583 or bin_38.peg.347

17. Palmitoyl-CoA hydrolase, EC 3.1.2.2, 3.1.2.22
   H2O + Palmitoyl-CoA => CoA + H+ + Palmitate  (cytosol)
   Genes: bin_38.peg.889

18. (S)-3-Hydroxytetradecanoyl-CoA hydro-lyase, EC 4.2.1.17, 4.2.1.74
   (S)-3-Hydroxytetradecanoyl-CoA <=> H2O + (2E)-Tetradecenoyl-CoA  (cytosol)
   Genes: bin_38.peg.370 or bin_38.peg.890

19. (S)-Hydroxyhexanoyl-CoA hydro-lyase, EC 4.2.1.-, 4.2.1.17, 4.2.1.74
   (S)-Hydroxyhexanoyl-CoA <=> H2O + (2E)-Hexenoyl-CoA  (cytosol)
   Genes: bin_38.peg.370 or bin_38.peg.890

Subsystem: Fatty acid elongation